L-lysine degradation X in an organism or community that the file does not name
Subsystem of output (mishakula-group/BioEMMA_article), a genome-scale metabolic model of an organism or community that the file does not name. It holds 9 reactions and 21 genes.

reaction | equation | compartment | EC | gene rule | PMID
L-lysine carboxy-lyase (cadaverine-forming) | H+ + L-Lysine => CO2 + Cadaverine | cytosol | 4.1.1.18 | BJKHBEAE_01677 or BJKHBEAE_01805 or BJKHBEAE_01820 or BJKHBEAE_02423 or BJKHBEAE_03728 | -
3-aminopropanal:NAD+ oxidoreductase | 2 H+ + NADH + beta-Alanine <=> H2O + NAD + 3-Aminopropanal | cytosol | 1.2.1.19 | BJKHBEAE_00715 or BJKHBEAE_01515 or BJKHBEAE_02900 or BJKHBEAE_02964 or BJKHBEAE_03328 or BJKHBEAE_03393 or BJKHBEAE_03969 or BJKHBEAE_04001 or BJKHBEAE_04169 | -
putrescine:2-oxoglutarate aminotransferase | 2-Oxoglutarate + Putrescine => L-Glutamate + 4-Aminobutanal | cytosol | 2.6.1.82 | BJKHBEAE_00240 or BJKHBEAE_01881 | -
5-Aminopentanoate:2-oxoglutarate aminotransferase | 2-Oxoglutarate + 5-Aminopentanoate <=> L-Glutamate + 5-Oxopentanoate | cytosol | 2.6.1.48 | BJKHBEAE_00240 or BJKHBEAE_00716 or BJKHBEAE_01881 or BJKHBEAE_02747 or BJKHBEAE_02898 | -
glutarate-semialdehyde:NAD+ oxidoreductase | H2O + NAD + 5-Oxopentanoate <=> 2 H+ + NADH + Glutarate | cytosol | 1.2.1.20 | BJKHBEAE_00242 or BJKHBEAE_00715 or BJKHBEAE_02900 or BJKHBEAE_02964 or BJKHBEAE_03328 or BJKHBEAE_03393 or BJKHBEAE_03969 or BJKHBEAE_04001 or BJKHBEAE_04169 | -
4-aminobutanal:NAD+ 1-oxidoreductase | H2O + NAD + 4-Aminobutanal => 2 H+ + NADH + GABA | cytosol | 1.2.1.19 | BJKHBEAE_00715 or BJKHBEAE_01515 or BJKHBEAE_02900 or BJKHBEAE_02964 or BJKHBEAE_03328 or BJKHBEAE_03393 or BJKHBEAE_03969 or BJKHBEAE_04001 or BJKHBEAE_04169 | -
rxn05118 | 4-Aminobutanal <=> H2O + 1-Pyrroline | cytosol | 2.6.1.82 | BJKHBEAE_00240 or BJKHBEAE_01881 | -
1-pyrroline dehydrogenase | 2 H2O + NAD + 1-Pyrroline => 2 H+ + NADH + GABA | cytosol | 1.2.1.19 | BJKHBEAE_00715 or BJKHBEAE_02900 or BJKHBEAE_02964 or BJKHBEAE_03328 or BJKHBEAE_03393 or BJKHBEAE_03969 or BJKHBEAE_04001 or BJKHBEAE_04169 | -
succinyl-CoA:3-hydroxy-3-methylglutarate CoA-transferase | Succinyl-CoA + Meglutol <=> Succinate + HMG-CoA | cytosol | 2.8.3.13 | BJKHBEAE_00933 | -